De Novo Triacylglycerol Biosynthesis TG(15:0/22:1(13Z)/22:5(4Z,7Z,10Z,13Z,16Z)) (SMP0089101, PW090120)

Organism: Rattus norvegicus
Category: Metabolic

Steps:
1. NADH + Dihydroxyacetone phosphate + Hydrogen Ion => NAD + Glycerol 3-phosphate; catalysed by Glycerol-3-phosphate dehydrogenase [NAD(+)], cytoplasmic (Gpd1l)
2. Pentadecanoyl-CoA + Glycerol 3-phosphate => Coenzyme A + LPA(15:0/0:0); catalysed by Glycerol-3-phosphate acyltransferase 2, mitochondrial (Gpat2)
3. Transport: LPA(15:0/0:0) [Mitochondrial Outer Membrane] => LPA(15:0/0:0) [Endoplasmic Reticulum Membrane]
4. LPA(15:0/0:0) + Erucoyl-CoA => Coenzyme A + PA(15:0/22:1(13Z)); catalysed by 1-acylglycerol-3-phosphate O-acyltransferase 1
5. PA(15:0/22:1(13Z)) + Water => DG(15:0/22:1(13Z)/0:0) + Phosphate; catalysed by Lipin 2
6. Osbondoyl-CoA + DG(15:0/22:1(13Z)/0:0) => Coenzyme A + TG(15:0/22:1(13Z)/22:5(4Z,7Z,10Z,13Z,16Z)); catalysed by Diacylglycerol O-acyltransferase (Dgat1)

Linked pathways:
Glycolysis via Dihydroxyacetone phosphate

Proteins:
Glycerol-3-phosphate dehydrogenase [NAD(+)] (Gpd1l, D3ZAP9); Glycerol-3-phosphate acyltransferase 2, mitochondrial (Gpat2, D3ZI76); 1-acylglycerol-3-phosphate O-acyltransferase 1; Lipin 2; Diacylglycerol O-acyltransferase 1 (Dgat1, Q9ERM3)

Metabolites:
Coenzyme A; DG(15:0/22:1(13Z)/0:0); Dihydroxyacetone phosphate; Erucoyl-CoA; Glycerol 3-phosphate; Hydrogen Ion; LPA(15:0/0:0); NAD; NADH; Osbondoyl-CoA; PA(15:0/22:1(13Z)); Pentadecanoyl-CoA; Phosphate; TG(15:0/22:1(13Z)/22:5(4Z,7Z,10Z,13Z,16Z)); Water

Summary:
A triglyceride (TG, triacylglycerol, TAG, or triacylglyceride) is an ester derived from glycerol and three fatty acids. Triglycerides are the main constituents of body fat in humans and other animals, as well as vegetable fat. They are also present in the blood to enable the bidirectional transference of adipose fat and blood glucose from the liver, and are a major component of human skin oils (Wikipedia). De novo biosynthesis of triglycerides is also known as the phosphatidic acid pathway, and it is mainly associated with the liver and adipose tissue. All membrane-localized enzymes are coloured dark green in the image. First, dihydroxyacetone phosphate (or glycerone phosphate) from glycolysis is used by the cytosolic enzyme glycerol-3-phosphate dehydrogenase [NAD(+)] to synthesize sn-glycerol 3-phosphate. Second, the mitochondrial outer membrane enzyme glycerol-3-phosphate acyltransferase esterifies an acyl-group to the sn-1 position of sn-glycerol 3-phosphate to form 1-acyl-sn-glycerol 3-phosphate (lysophosphatidic acid or LPA). The next three steps are localized to the endoplasmic reticulum membrane. The enzyme 1-acyl-sn-glycerol-3-phosphate acyltransferase converts LPA into phosphatidic acid (1,2-diacyl-sn-glycerol 3-phosphate) by esterifying an acyl-group to the sn-2 position of the glycerol backbone. Next, magnesium-dependent phosphatidate phosphatase catalyzes the conversion of phosphatidic acid into diacylglycerol. Last, the enzyme diacylglycerol O-acyltransferase synthesizes triacylglycerol from diacylglycerol and a fatty acyl-CoA.